Nitrogen metabolism - Propionibacterium freudenreichii subsp. freudenreichii DSM 20271
KEGG pathway pfre00910
Organism: Propionibacterium freudenreichii subsp. freudenreichii DSM 20271 (Prokaryotes > Bacteria > Actinomycetota > Propionibacterium)
Derived from the reference map by orthology, which does not show that the pathway is active here.
Class: Metabolism > Energy metabolism

## Denitrification, nitrate => nitrogen (module M00529, partly present)
Step 1: Nitrate <=> Nitrite. Nitrite + Acceptor + H2O <=> Nitrate + Reduced acceptor (R00798, EC 1.7.99.-). Catalysed by nitrate reductase / nitrite oxidoreductase, alpha subunit: RM25_2048; nitrate reductase / nitrite oxidoreductase, beta subunit: RM25_2051; nitrate reductase gamma subunit: RM25_2053.
Step 2: Nitrite => Nitric oxide. Nitric oxide + H2O + Ferricytochrome c <=> Nitrite + Ferrocytochrome c + H+ (R00783, EC 1.7.2.1). Catalysed by nitrite reductase (NO-forming): RM25_2273, RM25_0356. Alternatively: Nitric oxide + H2O + Oxidized azurin <=> Nitrite + Reduced azurin + H+ (R00785, EC 1.7.2.1). Catalysed by nitrite reductase (NO-forming): RM25_2273, RM25_0356.
Step 3: Nitric oxide => Nitrous oxide. 2 Nitric oxide + 2 Ferrocytochrome c + 2 H+ <=> Nitrous oxide + 2 Ferricytochrome c + H2O (R00294, EC 1.7.2.5). Catalysed by nitric oxide reductase subunit B: RM25_2169.
Step 4: Nitrous oxide => Nitrogen. Reaction R02804. No gene is listed for this step.

## Further reactions
  Nitrate => Nitrite. Nitrate + Hydroquinone <=> Nitrite + Quinone + H2O (R09497, EC 1.7.5.1). Catalysed by nitrate reductase / nitrite oxidoreductase, alpha subunit: RM25_2048; nitrate reductase / nitrite oxidoreductase, beta subunit: RM25_2051; nitrate reductase gamma subunit: RM25_2053.
  Ammonia => L-Glutamine. ATP + L-Glutamate + Ammonia <=> ADP + Orthophosphate + L-Glutamine (R00253, EC 6.3.1.2). Catalysed by glutamine synthetase: RM25_1513, RM25_1519.
  L-Glutamate <=> Ammonia. L-Glutamate + NADP+ + H2O <=> 2-Oxoglutarate + Ammonia + NADPH + H+ (R00248, EC 1.4.1.13, 1.4.1.4). Catalysed by glutamate dehydrogenase (NADP+): RM25_1675; glutamate synthase (NADPH) large chain: RM25_1005; glutamate synthase (NADPH) small chain: RM25_1006.
  L-Glutamine => L-Glutamate. 2 L-Glutamate + NADP+ <=> L-Glutamine + 2-Oxoglutarate + NADPH + H+ (R00114, EC 1.4.1.13). Catalysed by glutamate synthase (NADPH) large chain: RM25_1005; glutamate synthase (NADPH) small chain: RM25_1006.

## Other genes on the map
  RM25_2047: Nitrite extrusion protein [K02575]
